One subsystem of H. lacustris strain nies (asaldivar93/haematococcus_lacustris), a genome-scale metabolic model of an organism or community that the file does not name: 4 reactions and 1 gene.
The model file names no subsystems; reactions are grouped by the subsystem or pathway that their identifiers have in BiGG, VMH, KEGG or MetaCyc, so a group may be only a fragment of its pathway.

- (6Z,9Z,12Z)-octadecatrienoate + ATP + CoA => (6Z,9Z,12Z)-octadecatrienoyl-CoA + AMP + diphosphate in the cytoplasm. gamma-Linolenic acid:CoA ligase (AMP-forming), encoded by KAJ9524279.1.
- ATP + CoA + (9Z,12Z)-octadecadienoate => AMP + (9Z,12Z)-octadecadienoyl-CoA + diphosphate in the cytoplasm. Linoleic acid:CoA ligase (AMP-forming) (EC 6.2.1.3), encoded by KAJ9524279.1. Rhea 33651|33652|33653|33654.
- ATP + CoA + hexadecanoate => AMP + hexadecanoyl-CoA + diphosphate in the cytoplasm. Palmitate:CoA ligase (AMP-forming) (EC 6.2.1.3), encoded by KAJ9524279.1. Rhea 30751|30752|30753|30754; KEGG R01280; MetaNetX MNXR191008.
- ATP + CoA + (9Z,12Z,15Z)-octadecatrienoate => AMP + (9Z,12Z,15Z)-octadecatrienoyl-CoA + diphosphate in the cytoplasm. alpha-Linolenic acid:CoA ligase (AMP-forming) (EC 6.2.1.3), encoded by KAJ9524279.1. Rhea 44936|44937|44938|44939.

Subsystem: Fatty acid activation